Vitamin B2 metabolism in Cutibacterium acnes HL025PA1
Subsystem of AGORA2 Cutibacterium acnes HL025PA1, a genome-scale metabolic model of Cutibacterium acnes HL025PA1, version 2.01. It holds 12 reactions and 10 genes.

1. 3,4-Dihydroxy-2-butanone-4-phosphate synthase (DB4PS), EC 4.1.99.12
   D-ribulose 5-phosphate(2-) -> 3,4-dihydroxy-2-butanone 4-phosphate + Formate + proton  (cytosol)
   Genes: 765089.3.2317_6.peg

2. riboflavin synthase (RBFSa), EC 2.5.1.9
   4-(1-D-Ribitylamino)-5-aminouracil + 3,4-dihydroxy-2-butanone 4-phosphate -> 6,7-Dimethyl-8-(1-D-ribityl)lumazine + 2 Water + hydrogenphosphate  (cytosol)
   Genes: 765089.3.2316_8.peg

3. riboflavin synthase (RBFSb), EC 2.5.1.9
   2 6,7-Dimethyl-8-(1-D-ribityl)lumazine -> 4-(1-D-Ribitylamino)-5-aminouracil + Riboflavin  (cytosol)
   Genes: 765089.3.2318_10.peg

4. Riboflavin Kinase (RBFK), EC 2.7.1.26
   ATP + Riboflavin -> ADP + FMN + proton  (cytosol)
   Genes: 765089.3.1094_17_19.peg

5. FMN Adenylyltransferase (FMNAT), EC 2.7.7.2
   ATP + FMN + proton -> Flavin adenine dinucleotide oxidized + Diphosphate  (cytosol)
   Genes: 765089.3.1094_17_19.peg

6. diaminohydroxyphosphoribosylaminopryrimidine deaminase (25drapp) (DHPPDA2), EC 3.5.4.26
   2,5-Diamino-6-(ribosylamino)-4-(3H)-pyrimidinone 5-phosphate + Water + proton -> 5-Amino-6-(5-phosphoribosylamino)uracil + Ammonium  (cytosol)
   Genes: 765089.3.2319_2_5.peg

7. 5-amino-6-(5-phosphoribosylamino)uracil reductase (APRAUR), EC 1.1.1.193
   5-Amino-6-(5-phosphoribosylamino)uracil + proton + Nicotinamide adenine dinucleotide phosphate - reduced -> 5-Amino-6-(5-phosphoribitylamino)uracil + Nicotinamide adenine dinucleotide phosphate  (cytosol)
   Genes: 765089.3.2319_2_5.peg

8. pyrimidine phosphatase (PMDPHT), EC 3.1.3.-
   5-Amino-6-(5-phosphoribitylamino)uracil + Water -> 4-(1-D-Ribitylamino)-5-aminouracil + hydrogenphosphate  (cytosol)

9. Ferroxidase (FERO), EC 1.16.3.1
   4 Fe2+ + 4 proton + O2 -> 4 Fe3+ + 2 Water  (cytosol)
   Genes: HMPREF9587_RS07690

10. GTP cyclohydrolase II (GTPCII), EC 3.5.4.25
   GTP + 3 Water -> 2,5-Diamino-6-hydroxy-4-(5-phosphoribosylamino)-pyrimidine + Formate + 2 proton + Diphosphate  (cytosol)
   Genes: 765089.3.2317_6.peg

11. diaminohydroxyphosphoribosylaminopyrimidine deaminase (DHPPDA), EC 3.5.4.26
   2,5-Diamino-6-hydroxy-4-(5-phosphoribosylamino)-pyrimidine + Water + proton -> 5-Amino-6-(5-phosphoribosylamino)uracil + Ammonium  (cytosol)
   Genes: HMPREF9587_RS00715 and (HMPREF9587_RS00715 or WP_002514517.1)

12. GTP diphosphokinase (GTPDPK), EC 2.7.6.5
   ATP + GTP -> AMP + Guanosine 3-diphosphate 5-triphosphate + proton  (cytosol)
   Genes: HMPREF9587_RS04275 or WP_002517766.1